2016_01_12_model (marichards/methanococcus): genome-scale metabolic model of an organism or community that the file does not name
File 2016_01_12_model.mat in the GitHub repository marichards/methanococcus.
M_maripaludis_probanno.xml

The model has 691 reactions, 710 metabolites and 540 genes. Metabolites by compartment: cytosol 657, extracellular space 53.

Subsystems (reactions, genes):
- Exchange: 57, 0
- Transport: 45, 71
- Reactions with no subsystem: 35, 27
- Glycerolipid and Glycerophospholipid Metabolism (Bacteria): 30, 5
- Coenzyme B12 Biosynthesis: 27, 19
- Protein Degradation: 19, 2
- Coenzyme B Biosynthesis: 17, 4
- Tetrahydromethanopterin Biosynthesis: 16, 7
- Methanogenesis: 14, 100
- Amino Acid Biosynthesis: 13, 10
- Fatty Acid Biosynthesis: 13, 1
- Archaellin Synthesis: 13, 14
- De Novo Purine Biosynthesis: 12, 12
- Glycolysis and Gluconeogenesis: 12, 9
- Methionine Biosynthesis: 10, 7
- Histidine Biosynthesis: 10, 12
- Teichoic and Lipoteichoic Acids Biosynthesis: 10, 1
- Unsaturated Fatty Acid Biosynthesis; Biotin Biosynthesis: 10, 1
- Arginine Biosynthesis: 9, 8
- Chorismate Synthesis: 9, 8
- NAD/NADP Cofactor Biosynthesis: 9, 6
- Purine Conversions: 9, 6
- Coenzyme A Biosynthesis: 9, 7
- Archaeal Lipids: 9, 6
- Pyrimidine Conversions: 9, 7
- Coenzyme F420 Biosynthesis: 9, 7
- Methylglyoxal Metabolism: 9, 3
- Riboflavin, FMN, and FAD Metabolism: 8, 4
- Branched Chain Amino Acid Biosynthesis: 8, 6
- Heme and Siroheme Biosynthesis: 8, 9
- Tryptophan Synthesis: 8, 7
- Purine Conversions; Pyrimidine Conversions: 8, 1
- De Novo Pyrimidine Synthesis: 7, 11
- Lysine Biosynthesis DAP Pathway: 7, 6
- Isoprenoid Biosynthesis; Archaeal Lipids: 7, 6
- Menaquinone and Phylloquinone Biosynthesis: 7, 0
- Methanofuran Biosynthesis: 7, 6
- Peptidoglycan Biosynthesis: 6, 4
- Folate Biosynthesis: 6, 3
- Thiamin Biosynthesis: 6, 4
- Selenocysteine metabolism: 6, 4
- Coenzyme M Biosynthesis: 5, 5
- Coenzyme A Biosynthesis; Branched Chain Amino Acid Biosynthesis: 5, 2
- Coenzyme F430 Biosynthesis: 5, 0
- Pentose Phosphate Pathway: 4, 4
- Ribonucleotide Reduction: 4, 1
- Methionine Salvage: 4, 4
- Biotin Biosynthesis: 4, 4
- TCA Cycle: 4, 9
- Polyprenyl Diphosphate Biosynthesis: 4, 1
- Glutamine/Glutamate/Aspartate/Asparagine Biosynthesis: 3, 5
- Protein Acetylation and Deacetylation in Bacteria: 3, 1
- Sialic Acid Metabolism: 3, 3
- Ubiquionine Biosynthesis: 3, 2
- Polyamine Metabolism: 2, 2
- Threonine and Homoserine Biosynthesis: 2, 1
- N-Linked Glycosylation in Bacteria: 2, 1
- Phenylalanine and Tyrosine Branches from Chorismate: 2, 3
- Branched Chain Amino Acid Degradation Regulons: 2, 2
- Pyruvate Metabolism II: Acetyl-CoA, Acetogenesis from Pyruvate: 2, 2
- dTDP-Rhamnose Synthesis: 2, 2
- Threonine Degradation; Glycine Biosynthesis: 2, 0
- KDO2-Lipid A Biosynthesis: 2, 2
- Glutathione Biosynthesis: 2, 2
- Glycolysis: 2, 1
- Glycolate, Glyoxylate Interconversions: 2, 0
- Purine conversions: 2, 1
- Protocatechuate branch of beta-ketoadipate pathway: 1, 2
- Glyoxylate Bypass: 1, 1
- Lysine Degradation: 1, 1
- Serine Biosynthesis: 1, 2
- Selenocysteine Metabolism: 1, 1
- Creatine and Creatinine Degradation: 1, 1
- Ribosome LSU (Bacteria): 1, 18
- Acetoin, Butanediol Metabolism: 1, 1
- Formaldehyde Assimilation: Ribulose Monophosphate Pathway: 1, 1
- DNA-Replication: 1, 7
- Alanine Biosynthesis: 1, 1
- Folate Biosynthesis; Pentose Phosphate Pathway: 1, 1
- Valine, Leucine, and Isoleucine Biosynthesis: 1, 1
- Pyridoxin(Vitamin B6) Biosynthesis: 1, 2
- tRNA Modification (Bacteria); rRNA Modification (Bacteria): 1, 1
- Glycine Reductase, Sarcosine Reductase, and Betaine Reductase: 1, 2
- Branched Chain Amino Acid Biosynthesis; Acetoin, Butanediol Metabolism: 1, 2
- tRNA Modification (Bacteria): 1, 2
- Nitrogen Fixation: 1, 6
- Methionine Degradation: 1, 2
- Pyruvate Alanine Serine Interconversions: 1, 1
- Sphingolipid Biosynthesis; Biotin Biosynthesis: 1, 1
- Pentose Phosphate Pathway; De Novo Purine Biosynthesis: 1, 1
- Pyruvate:Ferredoxin Oxidoreductase: 1, 6
- Sucrose Metabolism; Teichuronic Acid Biosynthesis: 1, 1
- tRNA Aminoacylation; Heme and Siroheme Biosynthesis: 1, 1
- cAMP Signaling in Bacteria; Purine Conversions: 1, 1
- Folate Biosynthesis; Tryptophan Synthesis: 1, 1
- L-Fucose Utilization: 1, 1
- HMG CoA Synthesis: 1, 1
- Histidine Biosynthesis; Purine Conversions: 1, 1
- cAMP Signaling in Bacteria: 1, 2
- Methionine Biosynthesis/Degradation: 1, 1
- Lysine Biosynthesis DAP Pathway; Threonine and Homoserine Biosynthesis: 1, 1
- Branched Chain Amino Acid Synthesis; Acetoin, Butanediol Metabolism: 1, 2
- Peptidoglycan Biosynthesis; Amino Acid Biosynthesis: 1, 1
- Glycolysis and Gluconeogenesis; Theronine and Homoserine Biosynthesis: 1, 3
- Glycogen Metabolism: 1, 1
- Thioredoxin-disulfide Reductase; Pyrimidine Conversions: 1, 1
- Sucrose Metabolism: 1, 1
- Peptide Methionine Sufoxide Reductase: 1, 1
- Lysine Biosynthesis; Threonine and Homoserine Biosynthesis: 1, 1
- Glycine and Serine Utilization: 1, 1
- Isoprenoid Biosynthesis: 1, 1
- Mannose Metabolism: 1, 2
- Succinate Dehydrogenase: 1, 2
- Coenzyme B12 Synthesis: 1, 1
- Glycine and Serine Utilization; Serine Biosynthesis: 1, 2
- HPr Catabolite Repression System: 1, 1
- Polyamine Metabnolism; Arginine and Ornithine Degradation: 1, 1
- Non-Growth Associated Maintenance: 1, 0
- Hydroxyaromatic Decarboxylase Family: 1, 2
- Sulfate Assimilation: 1, 1
- Glycine and Serine Utilization; Serine Biosynthesis; Pyridoxin Biosynthesis: 1, 1
- Glutathione: Biosynthesis and gamma-Glutamyl Cycle: 1, 0
- Chorismate Synthesis; Phenylalanine Synthesis: 1, 0
- CO2 Uptake, Carboxysome: 1, 2
- LOS Core Oligosaccharide Biosynthesis: 1, 3
- Inorganic Sulfur Assimilation: 1, 0
- Glycine and Serine Utilization; Threonine Degradation; Glycine Biosynthesis: 1, 1
- Polyamine Metabolism; Arginine and Ornithine Degradation: 1, 0
- Glutathione: Redox Cycle: 1, 1
- LOS core oligosaccharide biosynthesis: 1, 1
- Triacylglycerol Metabolism: 1, 1
- Coenzyme B12 Biosynthesis; Heme and Siroheme Biosynthesis: 1, 1
- Threonine Degradation; Arginine and Ornithine Degradation: 1, 0
- Pyruvate Metabolism I: Anaplerotic Reactions, PEP: 1, 2
- Formate Hydrogenase: 1, 1
- Arginine and Ornithine Degradation: 1, 1
- Sulfur Assimilation: 1, 1
- Serine-Glyoxylate Cycle: 1, 0

Biomass reaction GramNegativeBiomass auto biomass: 0.246697 L-Arginine [cytosol] + 0.00309647 CoA [cytosol] + 0.127801 L-Methionine [cytosol] + 168.416 H2O [cytosol] + 0.427934 L-Alanine [cytosol] + 0.211073 L-Threonine [cytosol] + 0.00309647 NADP [cytosol] + 0.00309647 Mg [cytosol] + 0.00309647 NAD [cytosol] + 0.00309647 Riboflavin [cytosol] + 168.416 ATP [cytosol] + 0.200831 L-Aspartate [cytosol] + 0.50987 Glycine [cytosol] + 0.285438 L-Lysine [cytosol] + 0.179456 L-Serine [cytosol] + 0.00309647 Siroheme [cytosol] + 0.00309647 Fe2+ [cytosol] + 0.0841036 CTP [cytosol] + 0.135407 GTP [cytosol] + 0.00309647 Putrescine [cytosol] + 0.00309647 Spermidine [cytosol] + 0.219088 L-Glutamate [cytosol] + 0.219088 L-Glutamine [cytosol] + 0.0214393 dATP [cytosol] + 0.0761465 L-Cysteine [cytosol] + 0.0214393 TTP [cytosol] + 0.375389 L-Leucine [cytosol] + 0.00309647 K+ [cytosol] + 0.00309647 S-Adenosyl-L-methionine [cytosol] + Protein biosynthesis [cytosol] + 0.0908319 UTP [cytosol] + 0.120677 L-Tyrosine [cytosol] + DNA replication [cytosol] + 0.00309647 Co2+ [cytosol] + 0.200831 L-Asparagine [cytosol] + 0.0030965 H4MPT [cytosol] + 0.0030965 CoM [cytosol] + 0.00309647 FAD [cytosol] + 0.0472019 L-Tryptophan [cytosol] + 0.0106076 dCTP [cytosol] + 0.00309647 Pyridoxal phosphate [cytosol] + 0.184355 L-Proline [cytosol] + 0.00309647 TPP [cytosol] + 0.0030965 HTP [cytosol] + 0.0030965 Methanofuran [cytosol] + RNA transcription [cytosol] + 0.0030965 Coenzyme F420 [cytosol] + 0.241799 L-Isoleucine [cytosol] + 0.154519 L-Phenylalanine [cytosol] + 0.0106076 dGTP [cytosol] + 0.0792636 L-Histidine [cytosol] + 0.00309647 Cl- [cytosol] + 0.352233 L-Valine [cytosol] + 0.00309647 fe3 [cytosol] + 0.00309647 GSH [cytosol] + 0.00309647 Ca2+ [cytosol] + 0.00309647 Calomide [cytosol] + 0.00309647 ACP [cytosol] + 0.0030965 Factor F430 [cytosol] + 0.0030965 Coenzyme_F420-3[c0] [cytosol] + 0.0030965 Molybdenum [cytosol] + 0.0030965 Archaellin[e0] [extracellular space] + 0.0030965 Selenoprotein [cytosol] + 0.0030965 Saturated_CDP-archaeol[c0] [cytosol] + 0.0030965 Saturated_Archaetidylserine[c0] [cytosol] => 168.416 H+ [cytosol] + 168.416 Phosphate [cytosol] + 168.416 ADP [cytosol] + 0.484612 PPi [cytosol] + 0.00309647 Dimethylbenzimidazole [cytosol] + 0.00309647 apo-ACP [cytosol] + Biomass [cytosol] + 0.00309647 Cobinamide [cytosol]